Pathway: Chloroalkane and chloroalkene degradation - Halorubrum sp. BOL3-1
KEGG pathway halb00625
Organism: Halorubrum sp. BOL3-1 (Prokaryotes > Archaea > Methanobacteriota > Halorubrum)
Projected from a reference pathway through KEGG orthologs, so not all of it need apply to this organism.
Class: Metabolism > Xenobiotics biodegradation and metabolism

[Reactions]
- Formaldehyde => Formate. Formaldehyde + NAD+ + H2O <=> Formate + NADH + H+ (R00604, EC 1.2.1.46). Catalysed by glutathione-independent formaldehyde dehydrogenase: EKH57_00645.
- Chloroacetaldehyde => Chloroacetic acid. Chloroacetaldehyde + NAD+ + H2O <=> Chloroacetic acid + NADH + H+ (R05286, EC 1.2.1.3). Catalysed by aldehyde dehydrogenase (NAD+): EKH57_06470.
- Chloroacetic acid => Glycolate. Chloroacetic acid + H2O <=> Glycolate + Hydrochloric acid (R05287, EC 3.8.1.2). Catalysed by 2-haloacid dehalogenase: EKH57_07875.
- trans-3-Chloroallyl aldehyde => trans-3-Chloroacrylic acid. trans-3-Chloroallyl aldehyde + H2O <=> trans-3-Chloroacrylic acid + 2 H+ (R05237, EC 1.2.1.3). Catalysed by aldehyde dehydrogenase (NAD+): EKH57_06470.
- cis-3-Chloroallyl aldehyde => cis-3-Chloroacrylic acid. cis-3-Chloroallyl aldehyde + H2O <=> cis-3-Chloroacrylic acid + 2 H+ (R05238, EC 1.2.1.3). Catalysed by aldehyde dehydrogenase (NAD+): EKH57_06470.
